A KEGG organism pathway
Organism: Caldibacillus thermoamylovorans (Prokaryotes > Bacteria > Bacilli > Caldibacillus) (part 6 of 7)
Projected from a reference pathway through KEGG orthologs, so not all of it need apply to this organism.

Further reactions
(S)-3-Methyl-2-oxopentanoic acid <=> [Dihydrolipoyllysine-residue (2-methylpropanoyl)transferase] S-(2-methylbutanoyl)dihydrolipoyllysine. (S)-3-Methyl-2-oxopentanoic acid + Enzyme N6-(lipoyl)lysine <=> [Dihydrolipoyllysine-residue (2-methylpropanoyl)transferase] S-(2-methylbutanoyl)dihydrolipoyllysine + CO2 (R04225, EC 1.2.4.4). Catalysed by 2-oxoisovalerate dehydrogenase E1 component subunit alpha: CQJ30_11910; 2-oxoisovalerate dehydrogenase E1 component subunit beta: CQJ30_11905.
(S)-2-Methylbutanoyl-CoA <=> [Dihydrolipoyllysine-residue (2-methylpropanoyl)transferase] S-(2-methylbutanoyl)dihydrolipoyllysine. (S)-2-Methylbutanoyl-CoA + Enzyme N6-(dihydrolipoyl)lysine <=> CoA + [Dihydrolipoyllysine-residue (2-methylpropanoyl)transferase] S-(2-methylbutanoyl)dihydrolipoyllysine (R03174, EC 2.3.1.168). Catalysed by 2-oxoisovalerate dehydrogenase E2 component (dihydrolipoyl transacylase): CQJ30_11900.
alpha-D-Glucose <=> D-Fructose (R00878, EC 5.3.1.5). Catalysed by xylose isomerase: xylA (CQJ30_02850).
D-Fructose <=> D-Fructose 6-phosphate. ATP + D-Fructose <=> ADP + D-Fructose 6-phosphate (R00760, EC 2.7.1.4). Catalysed by fructokinase: CQJ30_17005.
D-Fructose 1-phosphate <=> Glycerone phosphate. D-Fructose 1-phosphate <=> Glycerone phosphate + D-Glyceraldehyde (R02568, EC 4.1.2.13). Catalysed by fructose-bisphosphate aldolase, class I: CQJ30_10070; fructose-bisphosphate aldolase, class II: CQJ30_17465, CQJ30_17510, CQJ30_17515, CQJ30_17570, fba.
D-Fructose 1-phosphate <=> D-Fructose 1,6-bisphosphate. ATP + D-Fructose 1-phosphate <=> ADP + D-Fructose 1,6-bisphosphate (R13203, EC 2.7.1.56). Catalysed by 1-phosphofructokinase: pfkB (CQJ30_06940).
D-Mannose <=> D-Mannose 6-phosphate. Protein N(pi)-phospho-L-histidine + D-Mannose <=> Protein histidine + D-Mannose 6-phosphate (R02630, EC 2.7.1.191). Catalysed by mannose PTS system EIIA component: CQJ30_17460; mannose PTS system EIIAB component: CQJ30_13815; mannose PTS system EIIC component: CQJ30_13810, CQJ30_17450; mannose PTS system EIID component: CQJ30_13805.
D-Fructose <=> D-Fructose 1-phosphate. Protein N(pi)-phospho-L-histidine + D-Fructose <=> Protein histidine + D-Fructose 1-phosphate (R03232, EC 2.7.1.202). Catalysed by fructose PTS system EIIA component: CQJ30_17530, CQJ30_17560; fructose PTS system EIIB component: CQJ30_17380, CQJ30_17525; fructose PTS system EIIBC or EIIC component: CQJ30_06945, CQJ30_17385, CQJ30_17520, CQJ30_17565.
alpha-D-Glucose <=> beta-D-Glucose (R01602, EC 5.1.3.3). Catalysed by aldose 1-epimerase: CQJ30_03025.
beta-D-Glucose <=> beta-D-Glucose 6-phosphate. ATP + beta-D-Glucose <=> ADP + beta-D-Glucose 6-phosphate (R01600, EC 2.7.1.2). Catalysed by glucokinase: CQJ30_12210.
alpha-D-Glucose <=> Dextrin. Dextrin + H2O <=> D-Glucose + Dextrin (R01791, EC 3.2.1.10). Catalysed by oligo-1,6-glucosidase: CQJ30_00470.
alpha-D-Glucose 6-phosphate <=> alpha-D-Glucose. Protein N(pi)-phospho-L-histidine + D-Glucose <=> Protein histidine + alpha-D-Glucose 6-phosphate (R02738, EC 2.7.1.199). Catalysed by sugar PTS system EIIA component: CQJ30_03385, CQJ30_14720; glucose PTS system EIICBA or EIICB component: CQJ30_03455.
CTP <=> CMP. CTP + H2O <=> CMP + Diphosphate (R00515, EC 3.6.1.-). Catalysed by nucleoside triphosphate pyrophosphatase: CQJ30_13015.
CMP <=> Cytidine. CMP + H2O <=> Cytidine + Orthophosphate (R00511, EC 3.1.3.5). Catalysed by 5'-nucleotidase: CQJ30_15035.
Cytidine <=> Uridine. Cytidine + H2O <=> Uridine + Ammonia (R01878, EC 3.5.4.5). Catalysed by cytidine deaminase: CQJ30_12415.
Cytidine <=> Cytosine. Cytidine + Orthophosphate <=> Cytosine + alpha-D-Ribose 1-phosphate (R02296, EC 2.4.2.2). Catalysed by pyrimidine-nucleoside phosphorylase: deoA.
CMP <=> Cytidine. ATP + Cytidine <=> ADP + CMP (R00513, EC 2.7.1.48). Catalysed by uridine kinase: CQJ30_12675.
CMP <=> Cytidine. UTP + Cytidine <=> UDP + CMP (R00516). Catalysed by uridine kinase: CQJ30_12675.
CMP <=> Cytidine. GTP + Cytidine <=> GDP + CMP (R00517, EC 2.7.1.48). Catalysed by uridine kinase: CQJ30_12675.
CMP <=> Cytidine. dATP + Cytidine <=> dADP + CMP (R01548). Catalysed by uridine kinase: CQJ30_12675.
CMP <=> Cytidine. dGTP + Cytidine <=> dGDP + CMP (R02091). Catalysed by uridine kinase: CQJ30_12675.
CMP <=> Cytidine. dCTP + Cytidine <=> dCDP + CMP (R02371). Catalysed by uridine kinase: CQJ30_12675.
CMP <=> Cytidine. dUTP + Cytidine <=> dUDP + CMP (R02372). Catalysed by uridine kinase: CQJ30_12675.
CDP <=> CMP. ATP + CMP <=> ADP + CDP (R00512, EC 2.7.4.25). Catalysed by CMP/dCMP kinase: CQJ30_11430.
dUDP <=> dUMP. ATP + dUMP <=> ADP + dUDP (R02098, EC 2.7.4.9). Catalysed by dTMP kinase: CQJ30_00165.
dUMP <=> dCMP. dCMP + H2O <=> dUMP + Ammonia (R01663, EC 3.5.4.12). Catalysed by dCMP deaminase: CQJ30_12560.
dUTP <=> UTP. UTP + Formate <=> dUTP + CO2 + H2O (R11635, EC 1.1.98.6). Catalysed by ribonucleoside-triphosphate reductase (formate): nrdD.
CTP <=> dCTP. CTP + Formate <=> dCTP + CO2 + H2O (R11636, EC 1.1.98.6). Catalysed by ribonucleoside-triphosphate reductase (formate): nrdD.
Glutaryl-CoA <=> Glutaconyl-1-CoA. Glutaryl-CoA + Acceptor <=> Glutaconyl-1-CoA + Reduced acceptor (R05579, EC 1.3.99.32). Catalysed by glutaryl-CoA dehydrogenase (non-decarboxylating): CQJ30_09055.
D-Lysine <=> 6-Amino-2-oxohexanoate. D-Lysine + 2-Oxo acid <=> 6-Amino-2-oxohexanoate + D-Amino acid (R02851, EC 2.6.1.21). Catalysed by D-alanine transaminase: dat.
L-Serine <=> Dehydroalanine. L-Serine <=> Dehydroalanine + H2O (R00590, EC 4.3.1.17). Catalysed by L-serine dehydratase: sdaAB, sdaAA, CQJ30_17155.
L-Serine <=> 5,10-Methylenetetrahydromethanopterin. L-Serine + 5,6,7,8-Tetrahydromethanopterin <=> 5,10-Methylenetetrahydromethanopterin + Glycine + H2O (R09099, EC 2.1.2.1). Catalysed by glycine hydroxymethyltransferase: CQJ30_18110.
Uroporphyrinogen I <=> Coproporphyrinogen I. Uroporphyrinogen I <=> Coproporphyrinogen I + 4 CO2 (R04972, EC 4.1.1.37). Catalysed by uroporphyrinogen decarboxylase: CQJ30_06400.
Heme <=> Heme O. Heme + H2O + trans,trans-Farnesyl diphosphate <=> Heme O + Diphosphate (R07411, EC 2.5.1.141). Catalysed by heme o synthase: CQJ30_05185, CQJ30_07640.
Heme O <=> Heme A. Heme O + H2O + 2 Acceptor <=> Heme A + 2 Reduced acceptor (R07412, EC 1.17.99.9). Catalysed by heme a synthase: CQJ30_07635.
Hydroxyproline <=> L-1-Pyrroline-3-hydroxy-5-carboxylate. Hydroxyproline + NAD+ <=> L-1-Pyrroline-3-hydroxy-5-carboxylate + NADH + H+ (R03291, EC 1.5.1.2). Catalysed by pyrroline-5-carboxylate reductase: CQJ30_16530.
Hydroxyproline <=> L-1-Pyrroline-3-hydroxy-5-carboxylate. Hydroxyproline + NADP+ <=> L-1-Pyrroline-3-hydroxy-5-carboxylate + NADPH + H+ (R03293, EC 1.5.1.2). Catalysed by pyrroline-5-carboxylate reductase: CQJ30_16530.
alpha-D-Ribose 1-phosphate <=> D-Ribose 5-phosphate (R01057, EC 5.4.2.2, 5.4.2.7). Catalysed by phosphoglucomutase: CQJ30_03005; phosphopentomutase: deoB (CQJ30_11700).
UMP <=> UTP. UTP + H2O <=> UMP + Diphosphate (R00662, EC 3.6.1.-). Catalysed by nucleoside triphosphate pyrophosphatase: CQJ30_13015.
UMP <=> Uridine. UMP + H2O <=> Uridine + Orthophosphate (R00963, EC 3.1.3.5). Catalysed by 5'-nucleotidase: CQJ30_15035.
UMP <=> Uracil. UMP + Diphosphate <=> Uracil + 5-Phospho-alpha-D-ribose 1-diphosphate (R00966, EC 2.4.2.9). Catalysed by uracil phosphoribosyltransferase: CQJ30_18095; pyrimidine operon attenuation protein / uracil phosphoribosyltransferase: CQJ30_07925.
UMP <=> Uridine. UTP + Uridine <=> UDP + UMP (R00967). Catalysed by uridine kinase: CQJ30_12675.
UMP <=> Uridine. GTP + Uridine <=> GDP + UMP (R00968, EC 2.7.1.48). Catalysed by uridine kinase: CQJ30_12675.
UMP <=> Uridine. ITP + Uridine <=> IDP + UMP (R00970). Catalysed by uridine kinase: CQJ30_12675.
UMP <=> Uridine. dGTP + Uridine <=> dGDP + UMP (R01880). Catalysed by uridine kinase: CQJ30_12675.
UMP <=> Uridine. dTTP + Uridine <=> dTDP + UMP (R02097). Catalysed by uridine kinase: CQJ30_12675.
UMP <=> Uridine. dCTP + Uridine <=> dCDP + UMP (R02327). Catalysed by uridine kinase: CQJ30_12675.
UMP <=> Uridine. dUTP + Uridine <=> dUDP + UMP (R02332). Catalysed by uridine kinase: CQJ30_12675.
Thiamin diphosphate <=> Thiamin monophosphate. Thiamin diphosphate + H2O <=> Thiamin monophosphate + Orthophosphate (R00615, EC 3.6.1.-). Catalysed by ribosome biogenesis GTPase / thiamine phosphate phosphatase: rsgA.
Thiamin diphosphate <=> Thiamin triphosphate. Thiamin diphosphate + ADP <=> Thiamin triphosphate + AMP (R11319, EC 2.7.4.3). Catalysed by adenylate kinase: CQJ30_00805.
Inositol 1-phosphate <=> myo-Inositol. Inositol 1-phosphate + H2O <=> myo-Inositol + Orthophosphate (R01185, EC 3.1.3.25). Catalysed by myo-inositol-1(or 4)-monophosphatase: CQJ30_07585.
Links Menaquinol and Menaquinone. 2 Menaquinol + Oxygen + n H+ <=> 2 Menaquinone + 2 H2O + n H+ (R09492, EC 7.1.1.5). Catalysed by cytochrome aa3-600 menaquinol oxidase subunit II: qoxA (CQJ30_02580); cytochrome aa3-600 menaquinol oxidase subunit I: qoxB (CQJ30_02575); cytochrome aa3-600 menaquinol oxidase subunit III: qoxC (CQJ30_02570); cytochrome aa3-600 menaquinol oxidase subunit IV: qoxD (CQJ30_02565).
2-Polyprenyl-6-methoxy-1,4-benzoquinone <=> 2-Polyprenyl-3-methyl-6-methoxy-1,4-benzoquinone. 2-Polyprenyl-6-methoxy-1,4-benzoquinone + S-Adenosyl-L-methionine <=> 2-Polyprenyl-3-methyl-6-methoxy-1,4-benzoquinone + S-Adenosyl-L-homocysteine (R08774). Catalysed by demethylmenaquinone methyltransferase / 2-methoxy-6-polyprenyl-1,4-benzoquinol methylase: CQJ30_11355.
Links Ubiquinol and Ubiquinone. 2 Ubiquinol + Oxygen + 4 H+ <=> 2 Ubiquinone + 2 H2O + 4 H+ (R11325, EC 7.1.1.7). Catalysed by cytochrome bd ubiquinol oxidase subunit I: CQJ30_05250, CQJ30_05260; cytochrome bd ubiquinol oxidase subunit II: CQJ30_05245, cydB (CQJ30_05265).
L-Homocysteine <=> Hydrogen sulfide. L-Homocysteine + H2O <=> Hydrogen sulfide + Ammonia + 2-Oxobutanoate (R01283, EC 4.4.1.2). Catalysed by cystathionine gamma-lyase / homocysteine desulfhydrase: CQJ30_10390.
meso-2,6-Diaminoheptanedioate <=> UDP-N-acetylmuramoyl-L-alanyl-gamma-D-glutamyl-meso-2,6-diaminopimelate. ATP + UDP-N-acetylmuramoyl-L-alanyl-D-glutamate + meso-2,6-Diaminoheptanedioate <=> ADP + Orthophosphate + UDP-N-acetylmuramoyl-L-alanyl-gamma-D-glutamyl-meso-2,6-diaminopimelate (R02788, EC 6.3.2.13). Catalysed by UDP-N-acetylmuramoyl-L-alanyl-D-glutamate--2,6-diaminopimelate ligase: CQJ30_07800.
UDP-N-acetylmuramoyl-L-alanyl-gamma-D-glutamyl-meso-2,6-diaminopimelate <=> UDP-N-acetylmuramoyl-L-alanyl-D-glutamyl-6-carboxy-L-lysyl-D-alanyl-D-alanine. ATP + UDP-N-acetylmuramoyl-L-alanyl-gamma-D-glutamyl-meso-2,6-diaminopimelate + D-Alanyl-D-alanine <=> ADP + Orthophosphate + UDP-N-acetylmuramoyl-L-alanyl-D-glutamyl-6-carboxy-L-lysyl-D-alanyl-D-alanine (R04617, EC 6.3.2.10). Catalysed by UDP-N-acetylmuramoyl-tripeptide--D-alanyl-D-alanine ligase: CQJ30_03105.
UDP-N-acetylmuramoyl-L-alanyl-D-glutamyl-6-carboxy-L-lysyl-D-alanyl-D-alanine <=> Undecaprenyl-diphospho-N-acetylmuramoyl-L-alanyl-D-glutamyl-meso-2,6-diaminopimeloyl-D-alanyl-D-alanine. UDP-N-acetylmuramoyl-L-alanyl-D-glutamyl-6-carboxy-L-lysyl-D-alanyl-D-alanine + di-trans,poly-cis-Undecaprenyl phosphate <=> UMP + Undecaprenyl-diphospho-N-acetylmuramoyl-L-alanyl-D-glutamyl-meso-2,6-diaminopimeloyl-D-alanyl-D-alanine (R05630, EC 2.7.8.13). Catalysed by phospho-N-acetylmuramoyl-pentapeptide-transferase: CQJ30_07805.
Undecaprenyl-diphospho-N-acetylmuramoyl-L-alanyl-D-glutamyl-meso-2,6-diaminopimeloyl-D-alanyl-D-alanine <=> Undecaprenyl-diphospho-N-acetylmuramoyl-(N-acetylglucosamine)-L-alanyl-D-glutamyl-meso-2,6-diaminopimeloyl-D-alanyl-D-alanine. Undecaprenyl-diphospho-N-acetylmuramoyl-L-alanyl-D-glutamyl-meso-2,6-diaminopimeloyl-D-alanyl-D-alanine + UDP-N-acetyl-alpha-D-glucosamine <=> Undecaprenyl-diphospho-N-acetylmuramoyl-(N-acetylglucosamine)-L-alanyl-D-glutamyl-meso-2,6-diaminopimeloyl-D-alanyl-D-alanine + UDP (R05032, EC 2.4.1.227). Catalysed by UDP-N-acetylglucosamine--N-acetylmuramyl-(pentapeptide) pyrophosphoryl-undecaprenol N-acetylglucosamine transferase: murG (CQJ30_07820).
Sucrose <=> D-Glucose + D-Fructose. Sucrose + H2O <=> D-Fructose + D-Glucose (R00801, EC 3.2.1.10, 3.2.1.20, 3.2.1.26). Catalysed by oligo-1,6-glucosidase: CQJ30_00470; alpha-glucosidase: CQJ30_18485; beta-fructofuranosidase: CQJ30_03920.
alpha,alpha-Trehalose <=> D-Glucose. alpha,alpha-Trehalose + Orthophosphate <=> D-Glucose + beta-D-Glucose 1-phosphate (R02727, EC 2.4.1.64). Catalysed by alpha,alpha-trehalose phosphorylase: CQJ30_18445.
Cellobiose <=> D-Glucose. Cellobiose + H2O <=> 2 D-Glucose (R00306, EC 3.2.1.21). Catalysed by beta-glucosidase: CQJ30_04835; beta-glucosidase: CQJ30_16875.
Cellodextrin <=> Cellobiose. Cellodextrin + (n-2) H2O <=> (n-2) D-Glucose + Cellobiose (R02887, EC 3.2.1.21). Catalysed by beta-glucosidase: CQJ30_04835; beta-glucosidase: CQJ30_16875.
beta-D-Glucoside <=> D-Glucose. beta-D-Glucoside + H2O <=> D-Glucose + ROH (R03527, EC 3.2.1.21). Catalysed by beta-glucosidase: CQJ30_04835; beta-glucosidase: CQJ30_16875.
D-Glucuronolactone <=> D-Glucarate. D-Glucuronolactone + NAD+ + 2 H2O <=> D-Glucarate + NADH + H+ (R02957, EC 1.2.1.3). Catalysed by aldehyde dehydrogenase (NAD+): CQJ30_06900, CQJ30_07265.
2,5-Dioxopentanoate <=> 2-Oxoglutarate. 2,5-Dioxopentanoate + NAD+ + H2O <=> 2-Oxoglutarate + NADH + H+ (R11768, EC 1.2.1.-). Catalysed by alpha-ketoglutaric semialdehyde dehydrogenase: CQJ30_14360.
L-Xylulose <=> L-Xylulose 1-phosphate. ATP + L-Xylulose <=> ADP + L-Xylulose 1-phosphate (R01902, EC 2.7.1.5). Catalysed by rhamnulokinase: rhaB (CQJ30_13880).
L-Xylulose 1-phosphate <=> Glycolaldehyde. L-Xylulose 1-phosphate <=> Glycerone phosphate + Glycolaldehyde (R01785, EC 4.1.2.19). Catalysed by rhamnulose-1-phosphate aldolase: rhaD (CQJ30_13870).
L-Arabinose <=> L-Ribulose (R01761, EC 5.3.1.4). Catalysed by L-arabinose isomerase: CQJ30_02795.
O-Succinyl-L-homoserine <=> 2-Oxobutanoate. O-Succinyl-L-homoserine + H2O <=> 2-Oxobutanoate + Succinate + Ammonia (R00999, EC 2.5.1.48). Catalysed by cystathionine gamma-synthase: CQJ30_16975.
O-Succinyl-L-homoserine <=> L-Homocysteine. O-Succinyl-L-homoserine + Hydrogen sulfide <=> L-Homocysteine + Succinate (R01288, EC 2.5.1.48). Catalysed by cystathionine gamma-synthase: CQJ30_16975.
Indole-3-acetaldehyde <=> Indole-3-acetate. Indole-3-acetaldehyde + NAD+ + H2O <=> Indole-3-acetate + NADH + H+ (R02678, EC 1.2.1.3). Catalysed by aldehyde dehydrogenase (NAD+): CQJ30_06900, CQJ30_07265.
(Indol-3-yl)acetamide <=> Indole-3-acetate. (Indol-3-yl)acetamide + H2O <=> Indole-3-acetate + Ammonia (R03096, EC 3.5.1.4). Catalysed by amidase: CQJ30_05955, CQJ30_12310.
3-Hydroxyanthranilate <=> Cinnavalininate. 2 3-Hydroxyanthranilate + 4 Oxygen <=> Cinnavalininate + 2 Superoxide + 2 Hydrogen peroxide + 2 H+ (R02670, EC 1.11.1.6). Catalysed by catalase: CQJ30_05920, CQJ30_18780.
Nicotinate D-ribonucleotide <=> Nicotinate. Nicotinate D-ribonucleotide + Diphosphate + ADP + Orthophosphate <=> Nicotinate + 5-Phospho-alpha-D-ribose 1-diphosphate + ATP + H2O + H+ (R01724, EC 6.3.4.21). Catalysed by nicotinate phosphoribosyltransferase: CQJ30_02530.
Nicotinate D-ribonucleotide <=> Nicotinate D-ribonucleoside. Nicotinate D-ribonucleotide + H2O <=> Nicotinate D-ribonucleoside + Orthophosphate (R03346, EC 3.1.3.5). Catalysed by 5'-nucleotidase: CQJ30_15035.
Nicotinate D-ribonucleoside <=> Nicotinate. Nicotinate D-ribonucleoside + Orthophosphate <=> Nicotinate + alpha-D-Ribose 1-phosphate + H+ (R02295, EC 2.4.2.1). Catalysed by purine-nucleoside phosphorylase: CQJ30_05010; purine-nucleoside phosphorylase: deoD.
NAD+ <=> NADP+. ATP + NAD+ <=> ADP + NADP+ (R00104, EC 2.7.1.23). Catalysed by NAD+ kinase: CQJ30_06675.
NAD+ <=> Nicotinamide. NAD+ + Histone N6-acetyl-L-lysine + H2O <=> Nicotinamide + Histone-L-lysine + O-Acetyl-ADP-ribose + H+ (R10633, EC 2.3.1.286). Catalysed by NAD-dependent protein deacetylase/lipoamidase: CQJ30_09310.
NAD+ <=> Nicotinamide. NAD+ + Protein N6-acetyl-L-lysine + H2O <=> Nicotinamide + Protein lysine + O-Acetyl-ADP-ribose + H+ (R10634, EC 2.3.1.286). Catalysed by NAD-dependent protein deacetylase/lipoamidase: CQJ30_09310.
NAD+ <=> NADP+. NADPH + NAD+ + H+ <=> NADP+ + NADH + H+ (R13176, EC 7.1.1.1). Catalysed by proton-translocating NAD(P)+ transhydrogenase subunit alpha: CQJ30_17330; proton-translocating NAD(P)+ transhydrogenase subunit beta: CQJ30_17325.
dGDP <=> dGTP. dGTP + Pyruvate <=> dGDP + Phosphoenolpyruvate (R01858, EC 2.7.1.40). Catalysed by pyruvate kinase: pyk.
dGDP <=> dGMP. ATP + dGMP <=> ADP + dGDP (R02090, EC 2.7.4.8). Catalysed by guanylate kinase: CQJ30_07985.
dCDP <=> dCMP. ATP + dCMP <=> ADP + dCDP (R01665, EC 2.7.4.25). Catalysed by CMP/dCMP kinase: CQJ30_11430.
4-Methyl-2-oxopentanoate <=> L-Leucine. L-Leucine + H2O + NAD+ <=> 4-Methyl-2-oxopentanoate + Ammonia + NADH + H+ (R01088, EC 1.4.1.9). Catalysed by leucine dehydrogenase: CQJ30_11920.
Links Enzyme N6-(lipoyl)lysine + 4-Methyl-2-oxopentanoate and [Dihydrolipoyllysine-residue (2-methylpropanoyl)transferase] S-(3-methylbutanoyl)dihydrolipoyllysine. 4-Methyl-2-oxopentanoate + Enzyme N6-(lipoyl)lysine <=> [Dihydrolipoyllysine-residue (2-methylpropanoyl)transferase] S-(3-methylbutanoyl)dihydrolipoyllysine + CO2 (R01702, EC 1.2.4.4). Catalysed by 2-oxoisovalerate dehydrogenase E1 component subunit alpha: CQJ30_11910; 2-oxoisovalerate dehydrogenase E1 component subunit beta: CQJ30_11905.
L-Alanine <=> Pyruvate. L-Alanine + NAD+ + H2O <=> Pyruvate + Ammonia + NADH + H+ (R00396, EC 1.4.1.1). Catalysed by alanine dehydrogenase: ald (CQJ30_07060).
L-Alanine <=> D-Alanine (R00401, EC 5.1.1.1). Catalysed by alanine racemase: CQJ30_03610.
L-Citrulline <=> L-Arginine. L-Arginine + H2O <=> L-Citrulline + Ammonia (R00552, EC 3.5.3.6). Catalysed by arginine deiminase: arcA (CQJ30_11985).
4-Guanidinobutanamide <=> 4-Guanidinobutanoate. 4-Guanidinobutanamide + H2O <=> 4-Guanidinobutanoate + Ammonia (R03180, EC 3.5.1.4). Catalysed by amidase: CQJ30_05955, CQJ30_12310.
D-Arginine <=> 5-Guanidino-2-oxopentanoate. D-Arginine + 2-Oxo acid <=> 5-Guanidino-2-oxopentanoate + D-Amino acid (R02924, EC 2.6.1.21). Catalysed by D-alanine transaminase: dat.
Indole <=> L-Tryptophan. L-Serine + Indole <=> L-Tryptophan + H2O (R00674, EC 4.2.1.20). Catalysed by tryptophan synthase alpha chain: CQJ30_05130; tryptophan synthase beta chain: trpB.
Pyridoxamine phosphate <=> Pyridoxamine. ATP + Pyridoxamine <=> ADP + Pyridoxamine phosphate (R02493, EC 2.7.1.35). Catalysed by pyridoxine kinase: thiD.
D-Gluconic acid <=> 6-Phospho-D-gluconate. ATP + D-Gluconic acid <=> ADP + 6-Phospho-D-gluconate (R01737, EC 2.7.1.12). Catalysed by gluconokinase: gntK (CQJ30_01915), CQJ30_02320.
O-Phospho-L-serine <=> L-Cysteine. O-Phospho-L-serine + Hydrogen sulfide <=> L-Cysteine + Orthophosphate (R07274, EC 2.5.1.47). Catalysed by cysteine synthase: cysK.
Thiamine <=> 5-(2-Hydroxyethyl)-4-methylthiazole + 4-Amino-5-hydroxymethyl-2-methylpyrimidine. Thiamine + H2O <=> 4-Amino-5-hydroxymethyl-2-methylpyrimidine + 5-(2-Hydroxyethyl)-4-methylthiazole + H+ (R02133, EC 3.5.99.2). Catalysed by thiaminase (transcriptional activator TenA): tenA (CQJ30_02205).
4-Amino-5-aminomethyl-2-methylpyrimidine <=> 4-Amino-5-hydroxymethyl-2-methylpyrimidine. 4-Amino-5-aminomethyl-2-methylpyrimidine + H2O <=> 4-Amino-5-hydroxymethyl-2-methylpyrimidine + Ammonia (R09993, EC 3.5.99.2). Catalysed by thiaminase (transcriptional activator TenA): tenA.
Thymine <=> Thymidine. Thymidine + Orthophosphate <=> Thymine + 2-Deoxy-D-ribose 1-phosphate (R01570, EC 2.4.2.2). Catalysed by pyrimidine-nucleoside phosphorylase: deoA.
Thymidine <=> dTMP. ATP + Thymidine <=> ADP + dTMP (R01567, EC 2.7.1.21). Catalysed by thymidine kinase: CQJ30_18160.
dTTP <=> dTMP. dTTP + H2O <=> dTMP + Diphosphate (R11323, EC 3.6.1.-). Catalysed by nucleoside triphosphate pyrophosphatase: CQJ30_13015.
Thymidine <=> dTMP. dTMP + H2O <=> Thymidine + Orthophosphate (R01569, EC 3.1.3.5). Catalysed by 5'-nucleotidase: CQJ30_15035.
3-Hydroxypimeloyl-CoA <=> 3-Oxopimeloyl-CoA. 3-Hydroxypimeloyl-CoA + NAD+ <=> 3-Oxopimeloyl-CoA + NADH + H+ (R05305, EC 1.1.1.35). Catalysed by 3-hydroxyacyl-CoA dehydrogenase: CQJ30_15125.
3-Oxopimeloyl-CoA <=> Glutaryl-CoA. 3-Oxopimeloyl-CoA + CoA <=> Glutaryl-CoA + Acetyl-CoA (R05586, EC 2.3.1.16). Catalysed by acetyl-CoA acyltransferase: CQJ30_09340, CQJ30_15120, CQJ30_16485.
Biotin <=> Biotinyl-5'-AMP. ATP + Biotin <=> Diphosphate + Biotinyl-5'-AMP (R01074, EC 6.3.4.15). Catalysed by BirA family transcriptional regulator, biotin operon repressor / biotin---[acetyl-CoA-carboxylase] ligase: CQJ30_11255.
Biotinyl-5'-AMP <=> Holo-[carboxylase]. Biotinyl-5'-AMP + Apo-[carboxylase] <=> AMP + Holo-[carboxylase] (R05145, EC 6.3.4.15). Catalysed by BirA family transcriptional regulator, biotin operon repressor / biotin---[acetyl-CoA-carboxylase] ligase: CQJ30_11255.
Starch <=> Dextrin. Starch <=> Dextrin + Maltose (R02112, EC 3.2.1.133). Catalysed by cyclomaltodextrinase / maltogenic alpha-amylase / neopullulanase: CQJ30_00440.
Cyclomaltodextrin <=> Maltodextrin. Cyclomaltodextrin + H2O <=> Maltodextrin (R03122, EC 3.2.1.54). Catalysed by cyclomaltodextrinase / maltogenic alpha-amylase / neopullulanase: CQJ30_00440.
Maltodextrin <=> Maltose. Maltodextrin + H2O <=> Maltose (R11262, EC 3.2.1.133). Catalysed by cyclomaltodextrinase / maltogenic alpha-amylase / neopullulanase: CQJ30_00440.
Maltose <=> D-Glucose. Maltose + H2O <=> 2 D-Glucose (R00028, EC 3.2.1.20). Catalysed by alpha-glucosidase: CQJ30_18485.
Maltose <=> D-Glucose. Maltose + Orthophosphate <=> D-Glucose + beta-D-Glucose 1-phosphate (R01555, EC 2.4.1.8). Catalysed by maltose phosphorylase: CQJ30_00465.
Tetrahydrobiopterin <=> 7,8-Dihydrobiopterin. Tetrahydrobiopterin + NADP+ <=> 7,8-Dihydrobiopterin + NADPH + H+ (R11765, EC 1.5.1.3). Catalysed by dihydrofolate reductase: CQJ30_10645.
Naringenin <=> Naringenin 7-O-beta-D-glucoside. Naringenin 7-O-beta-D-glucoside + H2O <=> Naringenin + beta-D-Glucose (R13081, EC 3.2.1.21). Catalysed by beta-glucosidase: CQJ30_04835; beta-glucosidase: CQJ30_16875.
(S)-4-Hydroxymandelonitrile <=> Dhurrin. Dhurrin + H2O <=> (S)-4-Hydroxymandelonitrile + beta-D-Glucose (R10035, EC 3.2.1.21). Catalysed by beta-glucosidase: CQJ30_04835; beta-glucosidase: CQJ30_16875.
Reduced FMN <=> FMN. Reduced FMN + NADP+ <=> FMN + NADPH + H+ (R05706, EC 1.5.1.38). Catalysed by FMN reductase: CQJ30_03745, CQJ30_04245; FMN reductase (NADPH): CQJ30_14905.
L-Ribulose 5-phosphate <=> L-Ribulose. ATP + L-Ribulose <=> ADP + L-Ribulose 5-phosphate (R02439, EC 2.7.1.16). Catalysed by L-ribulokinase: CQJ30_02785.
S-(Hydroxymethyl)glutathione <=> S-Formylglutathione. S-(Hydroxymethyl)glutathione + NAD+ <=> S-Formylglutathione + NADH + H+ (R06983, EC 1.1.1.284). Catalysed by S-(hydroxymethyl)glutathione dehydrogenase / alcohol dehydrogenase: CQJ30_01115.
Molybdoenzyme molybdenum cofactor <=> Guanylyl molybdenum cofactor. Molybdoenzyme molybdenum cofactor + GTP <=> Guanylyl molybdenum cofactor + Diphosphate (R11581, EC 2.7.7.77). Catalysed by molybdenum cofactor guanylyltransferase: CQJ30_02255.
5-Oxoproline <=> L-Glutamate. ATP + 5-Oxoproline + 2 H2O <=> ADP + Orthophosphate + L-Glutamate (R00251, EC 3.5.2.9). Catalysed by 5-oxoprolinase (ATP-hydrolysing) subunit A: CQJ30_17250.
Propanoate <=> Propanoyl-CoA. ATP + Propanoate + CoA <=> AMP + Diphosphate + Propanoyl-CoA (R00925, EC 6.2.1.1). Catalysed by acetyl-CoA synthetase: CQJ30_04095, CQJ30_08840, CQJ30_13935.
Propanoate <=> Propanoyl phosphate. ATP + Propanoate <=> ADP + Propanoyl phosphate (R01353, EC 2.7.2.1). Catalysed by acetate kinase: CQJ30_13685.
D-Tagatose 6-phosphate <=> D-Tagatose 1,6-bisphosphate. D-Tagatose 6-phosphate + ATP <=> D-Tagatose 1,6-bisphosphate + ADP (R03236, EC 2.7.1.11). Catalysed by 6-phosphofructokinase 1: pfkA.
D-Tagatose 6-phosphate <=> D-Tagatose 1,6-bisphosphate. CTP + D-Tagatose 6-phosphate <=> CDP + D-Tagatose 1,6-bisphosphate (R03237, EC 2.7.1.11). Catalysed by 6-phosphofructokinase 1: pfkA.
D-Tagatose 6-phosphate <=> D-Tagatose 1,6-bisphosphate. UTP + D-Tagatose 6-phosphate <=> UDP + D-Tagatose 1,6-bisphosphate (R03238, EC 2.7.1.11). Catalysed by 6-phosphofructokinase 1: pfkA.
D-Tagatose 6-phosphate <=> D-Tagatose 1,6-bisphosphate. ITP + D-Tagatose 6-phosphate <=> IDP + D-Tagatose 1,6-bisphosphate (R03239, EC 2.7.1.11). Catalysed by 6-phosphofructokinase 1: pfkA.
myo-Inositol 4-phosphate <=> myo-Inositol. myo-Inositol 4-phosphate + H2O <=> myo-Inositol + Orthophosphate (R01186, EC 3.1.3.25). Catalysed by myo-inositol-1(or 4)-monophosphatase: CQJ30_07585.
Glycerone <=> Glycerone phosphate. Phosphoenolpyruvate + Glycerone <=> Pyruvate + Glycerone phosphate (R01012, EC 2.7.1.121). Catalysed by phosphoenolpyruvate---glycerone phosphotransferase subunit DhaK: CQJ30_04370; phosphoenolpyruvate---glycerone phosphotransferase subunit DhaL: dhaL (CQJ30_04375); phosphoenolpyruvate---glycerone phosphotransferase subunit DhaM: CQJ30_04380.
Glycerone <=> Glycerol. Glycerol + NAD+ <=> Glycerone + NADH + H+ (R01034, EC 1.1.1.6). Catalysed by glycerol dehydrogenase: CQJ30_07020; glycerol dehydrogenase: CQJ30_02945.
4-Aminobutyraldehyde <=> 4-Aminobutanoate. 4-Aminobutyraldehyde + NADP+ + H2O <=> 4-Aminobutanoate + NADPH + H+ (R01986, EC 1.2.1.3). Catalysed by aldehyde dehydrogenase (NAD+): CQJ30_06900, CQJ30_07265.
4-Aminobutyraldehyde <=> 4-Aminobutanoate. 4-Aminobutyraldehyde + NAD+ + H2O <=> 4-Aminobutanoate + NADH + H+ (R02549, EC 1.2.1.3). Catalysed by aldehyde dehydrogenase (NAD+): CQJ30_06900, CQJ30_07265.
Agmatine <=> N1-[(S)-3-amino-3-carboxypropyl]agmatine. N1-[(S)-3-amino-3-carboxypropyl]agmatine + NADP+ + H2O <=> Agmatine + L-Aspartate 4-semialdehyde + NADPH + H+ (R13291, EC 1.5.1.55). Catalysed by carboxyaminopropylagmatine dehydrogenase: CQJ30_18785.
N1-[(S)-3-amino-3-carboxypropyl]agmatine <=> N1-(3-Aminopropyl)agmatine. N1-[(S)-3-amino-3-carboxypropyl]agmatine <=> N1-(3-Aminopropyl)agmatine + CO2 (R13284, EC 4.1.1.127). Catalysed by carboxyaminopropylagmatine decarboxylase: nspC (CQJ30_18790).
3,4-Dihydroxymandelaldehyde <=> 3,4-Dihydroxyphenylethyleneglycol. 3,4-Dihydroxyphenylethyleneglycol + NAD+ <=> 3,4-Dihydroxymandelaldehyde + NADH + H+ (R04880, EC 1.1.1.1). Catalysed by S-(hydroxymethyl)glutathione dehydrogenase / alcohol dehydrogenase: CQJ30_01115; acetaldehyde dehydrogenase / alcohol dehydrogenase: CQJ30_12865; alcohol dehydrogenase, propanol-preferring: CQJ30_07260; alcohol dehydrogenase: CQJ30_12900.
L-Glutamate 5-semialdehyde <=> L-Glutamate. L-Glutamate 5-semialdehyde + NAD+ + H2O <=> L-Glutamate + NADH + H+ (R00245, EC 1.2.1.88). Catalysed by 1-pyrroline-5-carboxylate dehydrogenase: pruA.
3'-Phosphoadenylyl sulfate <=> Adenylyl sulfate. 3'-Phosphoadenylyl sulfate + H2O <=> Adenylyl sulfate + Orthophosphate (R00508, EC 3.1.3.7). Catalysed by bifunctional oligoribonuclease and PAP phosphatase NrnA: CQJ30_13590.
D-Galactose <=> D-Tagatose (R13545, EC 5.3.1.4). Catalysed by L-arabinose isomerase: CQJ30_02795.
UDP-L-arabinose <=> UDP-L-arabinofuranose (R09009, EC 5.4.99.9). Catalysed by UDP-galactopyranose mutase: glf.
Lactose <=> alpha-D-Glucose + D-Galactose. Lactose + H2O <=> alpha-D-Glucose + D-Galactose (R01678, EC 3.2.1.23). Catalysed by beta-galactosidase: CQJ30_02970.
Raffinose <=> Sucrose. Raffinose + H2O <=> D-Galactose + Sucrose (R01103, EC 3.2.1.22). Catalysed by alpha-galactosidase: CQJ30_02975.
Raffinose <=> Melibiose. Raffinose + H2O <=> Melibiose + D-Fructose (R02410, EC 3.2.1.26). Catalysed by beta-fructofuranosidase: CQJ30_03920.
Melibiose <=> D-Glucose. Melibiose + H2O <=> D-Galactose + D-Glucose (R01101, EC 3.2.1.22). Catalysed by alpha-galactosidase: CQJ30_02975.
Stachyose <=> D-Gal alpha 1->6D-Gal alpha 1->6D-Glucose. Stachyose + H2O <=> D-Gal alpha 1->6D-Gal alpha 1->6D-Glucose + D-Fructose (R03635, EC 3.2.1.26). Catalysed by beta-fructofuranosidase: CQJ30_03920.
D-Gal alpha 1->6D-Gal alpha 1->6D-Glucose <=> D-Galactose. D-Gal alpha 1->6D-Gal alpha 1->6D-Glucose + H2O <=> D-Galactose + Melibiose (R05549, EC 3.2.1.22). Catalysed by alpha-galactosidase: CQJ30_02975.
Raffinose <=> Stachyose. Stachyose + H2O <=> Raffinose + D-Galactose (R03634, EC 3.2.1.22). Catalysed by alpha-galactosidase: CQJ30_02975.
sn-Glycerol 3-phosphate <=> Glycerone phosphate. sn-Glycerol 3-phosphate + NAD+ <=> Glycerone phosphate + NADH + H+ (R00842, EC 1.1.1.94). Catalysed by glycerol-3-phosphate dehydrogenase (NAD(P)+): CQJ30_11395.
sn-Glycerol 3-phosphate <=> Glycerone phosphate. sn-Glycerol 3-phosphate + NADP+ <=> Glycerone phosphate + NADPH + H+ (R00844, EC 1.1.1.94). Catalysed by glycerol-3-phosphate dehydrogenase (NAD(P)+): CQJ30_11395.
sn-Glycerol 3-phosphate <=> Glycerol. ATP + Glycerol <=> ADP + sn-Glycerol 3-phosphate (R00847, EC 2.7.1.30). Catalysed by glycerol kinase: glpK (CQJ30_16935).
sn-Glycerol 3-phosphate <=> Glycerone phosphate. sn-Glycerol 3-phosphate + FAD <=> Glycerone phosphate + FADH2 (R00848, EC 1.1.5.3). Catalysed by glycerol-3-phosphate dehydrogenase: CQJ30_16930.
sn-Glycerol 3-phosphate <=> 1-Acyl-sn-glycerol 3-phosphate. Acyl phosphate + sn-Glycerol 3-phosphate <=> 1-Acyl-sn-glycerol 3-phosphate + Orthophosphate (R12241, EC 2.3.1.275). Catalysed by acyl phosphate:glycerol-3-phosphate acyltransferase: CQJ30_01900, CQJ30_09185.
1,2-Diacyl-sn-glycerol <=> Phosphatidate. ATP + 1,2-Diacyl-sn-glycerol <=> ADP + Phosphatidate (R02240, EC 2.7.1.107). Catalysed by diacylglycerol kinase (ATP): CQJ30_03620.
1,2-Diacyl-sn-glycerol <=> 3-D-Glucosyl-1,2-diacylglycerol. UDP-glucose + 1,2-Diacyl-sn-glycerol <=> UDP + 3-D-Glucosyl-1,2-diacylglycerol (R02689, EC 2.4.1.315). Catalysed by processive 1,2-diacylglycerol beta-glucosyltransferase: CQJ30_10435.

This pathway is Metabolic pathways - Caldibacillus thermoamylovorans.
KEGG pathway bthv01100
